One subsystem of Stanieria-Cyanosphaera (paromita98/RECONSTRUCTION-OF-GENOME-SCALE-METABOLIC-MODEL), a genome-scale metabolic model of Stanieria cyanosphaera: 5 reactions and 1 gene.

- H2O + GTP → 2 H+ + Formate + 7,8-Dihydroneopterin 3'-triphosphate in the cytosol. GTP 7,8-8,9-dihydrolase (EC 3.5.4.16), encoded by NC_019748_1_4242135_4242677. KEGG R00424; MetaNetX MNXR100453.
- H2O + Formamidopyrimidine nucleoside triphosphate ⇌ H+ + Formate + 2,5-Diaminopyrimidine nucleoside triphosphate in the cytosol. formamidopyrimidine nucleoside triphosphate amidohydrolase (EC 3.5.4.16), encoded by NC_019748_1_4242135_4242677. MetaNetX MNXR105382.
- 2,5-Diaminopyrimidine nucleoside triphosphate ⇌ 2,5-Diamino-6-(5'-triphosphoryl-3',4'-trihydroxy-2'-oxopentyl)- amino-4-oxopyrimidine in the cytosol. 2,5-Diaminopyrimidine nucleoside triphosphate mutase (EC 3.5.4.16), encoded by NC_019748_1_4242135_4242677. KEGG R05048; MetaNetX MNXR105383.
- 2,5-Diamino-6-(5'-triphosphoryl-3',4'-trihydroxy-2'-oxopentyl)- amino-4-oxopyrimidine → H2O + 7,8-Dihydroneopterin 3'-triphosphate in the cytosol. 2-Amino-4-hydroxy-6-(erythro-1,2,3-trihydroxypropyl) dihydropteridine triphosphate hydrolase (EC 3.5.4.16), encoded by NC_019748_1_4242135_4242677. KEGG R04639; MetaNetX MNXR105370.
- H2O + GTP → H+ + Formamidopyrimidine nucleoside triphosphate in the cytosol. GTP 8,9-hydrolase (EC 3.5.4.16), encoded by NC_019748_1_4242135_4242677. MetaNetX MNXR105308.

Subsystem: preQ0 biosynthesis